Nitrogen cycle - Agarivorans sp. Z349TD_7
KEGG pathway agaz01310
Organism: Agarivorans sp. Z349TD_7 (Prokaryotes > Bacteria > other Gammaproteobacteria > Agarivorans)
Projected from a reference pathway through KEGG orthologs, so not all of it need apply to this organism.
Only part of this genome's gene assignments is listed here.
Class: Pathway map

## Reactions
* Nitrogen => Ammonia. 16 ATP + Nitrogen + 8 Reduced ferredoxin + 8 H+ + 16 H2O <=> 16 Orthophosphate + 16 ADP + 8 Oxidized ferredoxin + 2 Ammonia + Hydrogen (R05185, EC 1.18.6.1). Catalysed by nitrogenase iron protein NifH: nifH (ACRRSZ_20030).
